One subsystem of SRR9220400.asm1 (Gibbons-Lab/2021_microbiome_course_data), a genome-scale metabolic model of an organism or community that the file does not name: 4 reactions and 3 genes.
The model file names no subsystems; reactions are grouped by the subsystem or pathway that their identifiers have in BiGG, VMH, KEGG or MetaCyc, so a group may be only a fragment of its pathway.

1. Dehydrogluconokinase, EC 2.7.1.13
   2-Dehydro-D-gluconate + ATP + 2 H+ -> 6-Phospho-2-dehydro-D-gluconate + ADP  (cytosol)
   Genes: k141_39_87
   Rhea 10788, 10789; KEGG R02658; MetaNetX MNXR94789

2. Phosphogluconate 2 dehydrogenase, EC 1.1.1.43
   6-Phospho-2-dehydro-D-gluconate + NADPH <-> 6-Phospho-D-gluconate + 2 H+ + NADP+  (cytosol)
   Genes: k141_129_8
   Rhea 16817, 16818; KEGG R02034; MetaNetX MNXR102540

3. Gluconate 2 dehydrogenase  periplasm
   D-Gluconate [periplasm] + Ubiquinone-8 [cytosol] <-> 2-Dehydro-D-gluconate [periplasm] + Ubiquinol-8 [cytosol]

4. PDH2
   CoA + FMN C17H19N4O9P + H+ + Pyruvate -> Acetyl-CoA + CO2 + Reduced FMN  (cytosol)
   Genes: k141_26_86
   Rhea 44140, 44141; MetaNetX MNXR102426

Subsystem: Glycolysis